Fatty acid synthesis in Finegoldia magna ATCC 53516
Subsystem of AGORA2 Finegoldia magna ATCC 53516, a genome-scale metabolic model of Finegoldia magna ATCC 53516, version 2.01. It holds 81 reactions and 6 genes.

reaction | equation | compartment | EC | gene rule | PMID
3-oxoacyl-[acyl-carrier-protein] reductase (n-C10:0) | 3-Oxodecanoyl-[acyl-carrier protein] + H+ + NADPH <-> (R)-3-Hydroxydecanoyl-[acyl-carrier protein] + NADP+ | cytosol | 1.1.1.100 | HMPREF0391_RS07830 | -
10-methyl-3-oxo-undecanoyl-ACPNADP+ oxidoreductase | 10-methyl-3-oxo-undecanoyl-ACP + H+ + NADPH <-> 10-methyl-3-hydroxy-undecanoyl-ACP + NADP+ | cytosol | 1.1.1.100 | HMPREF0391_RS07830 | -
3-oxoacyl-[acyl-carrier-protein] reductase (n-C12:0) | 3-Oxododecanoyl-[acyl-carrier protein] + H+ + NADPH <-> (R)-3-Hydroxydodecanoyl-[acyl-carrier protein] + NADP+ | cytosol | 1.1.1.100 | HMPREF0391_RS07830 | -
12-methyl-3-oxo-tridecanoyl-ACPNADP+ oxidoreductase | 12-methyl-3-oxo-tridecanoyl-ACP + H+ + NADPH <-> 12-methyl-3-hydroxy-tridecanoyl-ACP + NADP+ | cytosol | 1.1.1.100 | HMPREF0391_RS07830 | -
3-oxoacyl-[acyl-carrier-protein] reductase (n-C14:0) | 3-Oxotetradecanoyl-[acyl-carrier protein] + H+ + NADPH <-> (R)-3-Hydroxytetradecanoyl-[acyl-carrier protein] + NADP+ | cytosol | 1.1.1.100 | HMPREF0391_RS07830 | -
14-methyl-3-oxo-pentadecanoyl-ACPNADP+ oxidoreductase | 14-methyl-3-oxo-pentadecanoyl-ACP + H+ + NADPH <-> 14-methyl-3-hydroxy-pentadecanoyl-ACP + NADP+ | cytosol | 1.1.1.100 | HMPREF0391_RS07830 | -
3-oxoacyl-[acyl-carrier-protein] reductase (n-C16:0) | 3-Oxohexadecanoyl-[acyl-carrier protein] + H+ + NADPH <-> R-3-hydroxypalmitoyl-[acyl-carrier protein] + NADP+ | cytosol | 1.1.1.100 | HMPREF0391_RS07830 | -
3-oxoacyl-[acyl-carrier-protein] reductase (n-C18:0) | 3-Oxooctadecanoyl-[acyl-carrier protein] + H+ + NADPH <-> (R)-3-Hydroxyoctadecanoyl-[acyl-carrier protein] + NADP+ | cytosol | 1.1.1.100 | HMPREF0391_RS07830 | -
4-methyl-3-oxo-pentanoyl-ACPNADP+ oxidoreductase | 4-methyl-3-oxo-pentanoyl-ACP + H+ + NADPH <-> 4-methyl-3-hydroxy-pentanoyl-ACP + NADP+ | cytosol | 1.1.1.100 | HMPREF0391_RS07830 | -
3-oxoacyl-[acyl-carrier-protein] reductase (n-C6:0) | 3-Oxohexanoyl-[acyl-carrier protein] + H+ + NADPH <-> (R)-3-Hydroxyhexanoyl-[acyl-carrier protein] + NADP+ | cytosol | 1.1.1.100 | HMPREF0391_RS07830 | -
6-methyl-3-oxo-heptanoyl-ACPNADP+ oxidoreductase | 6-methyl-3-oxo-heptanoyl-ACP + H+ + NADPH <-> 6-methyl-3-hydroxy-heptanoyl-ACP + NADP+ | cytosol | 1.1.1.100 | HMPREF0391_RS07830 | -
3-oxoacyl-[acyl-carrier-protein] reductase (n-C8:0) | 3-Oxooctanoyl-[acyl-carrier protein] + H+ + NADPH <-> (R)-3-Hydroxyoctanoyl-[acyl-carrier protein] + NADP+ | cytosol | 1.1.1.100 | HMPREF0391_RS07830 | -
8-methyl-3-oxo-nonanoyl-ACPNADP+ oxidoreductase | 8-methyl-3-oxo-nonanoyl-ACP + H+ + NADPH <-> 8-methyl-3-hydroxy-nonanoyl-ACP + NADP+ | cytosol | 1.1.1.100 | HMPREF0391_RS07830 | -
acyl-CoA dehydrogenase (octanoyl-CoA), reversed | H+ + NADH + trans-Oct-2-enoyl-CoA -> NAD+ + Octanoyl-CoA (n-C8:0CoA) | cytosol | 1.3.8.7, 1.3.8.8 | HMPREF0391_RS03505 or HMPREF0391_RS03510 or HMPREF0391_RS03515 | -
acyl-CoA dehydrogenase (decanoyl-CoA), reversed | trans-Dec-2-enoyl-CoA + H+ + NADH -> Decanoyl-CoA (n-C10:0CoA) + NAD+ | cytosol | 1.3.8.7, 1.3.8.8 | HMPREF0391_RS03505 or HMPREF0391_RS03515 or HMPREF0391_RS03510 | -
acyl-CoA dehydrogenase (dodecanoyl-CoA), reversed | trans-Dodec-2-enoyl-CoA + H+ + NADH -> Dodecanoyl-CoA (n-C12:0CoA) + NAD+ | cytosol | 1.3.8.7, 1.3.8.8 | HMPREF0391_RS03515 or HMPREF0391_RS03510 or HMPREF0391_RS03505 | -
acyl-CoA dehydrogenase (tetradecanoyl-CoA), reversed | H+ + NADH + trans-Tetradec-2-enoyl-CoA -> NAD+ + Tetradecanoyl-CoA (n-C14:0CoA) | cytosol | 1.3.8.7, 1.3.8.8 | HMPREF0391_RS03505 or HMPREF0391_RS03515 or HMPREF0391_RS03510 | -
acyl-CoA dehydrogenase (hexadecanoyl-CoA), irreversible | H+ + trans-Hexadec-2-enoyl-CoA + NADH -> NAD+ + Palmitoyl-CoA (n-C16:0CoA) | cytosol | 1.3.8.7, 1.3.8.8 | HMPREF0391_RS03505 or HMPREF0391_RS03510 or HMPREF0391_RS03515 | -
3-hydroxyacyl-CoA ((R)-3-hydroxybutanoyl-CoA) | (R)-3-hydroxybutanoyl-CoA(4-) <-> crotonoyl-CoA(4-) + H2O | cytosol | 4.2.1.55 | - | -
3-hydroxyacyl-CoA dehydratase (3-hydroxybutanoyl-CoA) | (S)-3-hydroxybutanoyl-CoA(4-) <-> crotonoyl-CoA(4-) + H2O | cytosol | 4.2.1.17 | - | -
C181 Fatty Acid Activation | ATP + CoA + octadecenoate (n-C18:1) -> AMP + Octadecenoyl-CoA (n-C18:1CoA) + Diphosphate | cytosol | 6.2.1.3 | - | -
3-hydroxyacyl-CoA dehydrogenase (acetoacetyl-CoA) | Acetoacetyl-CoA + H+ + NADH <-> (S)-3-hydroxybutanoyl-CoA(4-) + NAD+ | cytosol | 1.1.1.35 | unknown gene and (HMPREF0391_RS06595 or HMPREF0391_RS05135) | -
3-hydroxyacyl-CoA dehydrogenase (3-oxohexanoyl-CoA) | 3-Oxohexanoyl-CoA + H+ + NADH <-> (S)-3-Hydroxyhexanoyl-CoA + NAD+ | cytosol | 1.1.1.35 | (HMPREF0391_RS06595 or HMPREF0391_RS05135) and unknown gene | -
3-hydroxyacyl-CoA dehydrogenase (3-oxooctanoyl-CoA) | 3-Oxooctanoyl-CoA + H+ + NADH <-> (S)-3-Hydroxyoctanoyl-CoA + NAD+ | cytosol | 1.1.1.35 | (HMPREF0391_RS06595 or HMPREF0391_RS05135) and unknown gene | -
3-hydroxyacyl-CoA dehydrogenase (3-oxodecanoyl-CoA) | 3-Oxodecanoyl-CoA + H+ + NADH <-> (S)-3-Hydroxydecanoyl-CoA + NAD+ | cytosol | 1.1.1.35 | unknown gene and (HMPREF0391_RS05135 or HMPREF0391_RS06595) | -
3-hydroxyacyl-CoA dehydrogenase (3-oxododecanoyl-CoA) | 3-Oxododecanoyl-CoA + H+ + NADH <-> (S)-3-Hydroxydodecanoyl-CoA + NAD+ | cytosol | 1.1.1.35 | (HMPREF0391_RS06595 or HMPREF0391_RS05135) and unknown gene | -
3-hydroxyacyl-CoA dehydrogenase (3-oxotetradecanoyl-CoA) | 3-Oxotetradecanoyl-CoA + H+ + NADH <-> (S)-3-Hydroxytetradecanoyl-CoA + NAD+ | cytosol | 1.1.1.35 | (HMPREF0391_RS05135 or HMPREF0391_RS06595) and unknown gene | -
3-hydroxyacyl-CoA dehydrogenase (3-oxohexadecanoyl-CoA) | 3-oxopalmitoyl-CoA(4-) + H+ + NADH <-> (S)-3-Hydroxyhexadecanoyl-CoA + NAD+ | cytosol | 1.1.1.35 | unknown gene and (HMPREF0391_RS05135 or HMPREF0391_RS06595) | -
3-hydroxyacyl-CoA dehydrogenase (2-Methylacetoacetyl-CoA) | (2S,3S)-3-hydroxy-2-methylbutanoyl-CoA(4-) + NAD+ <-> 2-methylacetoacetyl-CoA(4-) + H+ + NADH | cytosol | 1.1.1.35 | unknown gene and (HMPREF0391_RS05135 or HMPREF0391_RS06595) | -
3-hydroxyadipyl-CoA dehydrogenase (NADH) | (3S)-3-Hydroxyadipyl-CoA + NAD+ -> H+ + NADH + 3-Oxoadipyl-CoA | cytosol | 1.1.1.35 | (HMPREF0391_RS06595 or HMPREF0391_RS05135) and unknown gene | -
10-methyl-3-hydroxy-dodecanoyl-ACP hydro-lyase | 10-methyl-3-hydroxy-dodecanoyl-ACP -> 10-methyl-trans-dodec-2-enoyl-ACP + H2O | cytosol | 4.2.1.59 | - | -
10mtddec2eACP[c][e]:nad[c]P+ oxidoreductase (A-specific) | 10-methyl-trans-dodec-2-enoyl-ACP + H+ + NADPH -> 10-methyl-dodecanoyl-ACP + NADP+ | cytosol | 1.3.1.10 | - | -
10-methyl-dodecanoyl-ACPmalonyl-[acyl-carrier-protein] C-acyltransferase (decarboxylating) | 10-methyl-dodecanoyl-ACP + H+ + Malonyl-[acyl-carrier protein] -> 12-methyl-3-oxo-tetra-decanoyl-ACP + acyl carrier protein + CO2 | cytosol | 2.3.1.41 | - | -
12-methyl-3-oxo-tetra-decanoyl-ACPNADP+ oxidoreductase | 12-methyl-3-oxo-tetra-decanoyl-ACP + H+ + NADPH <-> 12-methyl-3-hydroxy-tetra-decanoyl-ACP + NADP+ | cytosol | 1.1.1.100 | HMPREF0391_RS07830 | -
12-methyl-3-hydroxy-tetra-decanoyl-ACP hydro-lyase | 12-methyl-3-hydroxy-tetra-decanoyl-ACP -> 12-methyl-trans-tetra-dec-2-enoyl-ACP + H2O | cytosol | 4.2.1.59 | - | -
12-methyl-trans-tetra-dec-2-enoyl-ACPNAD+ oxidoreductase (A-specific) | 12-methyl-trans-tetra-dec-2-enoyl-ACP + H+ + NADH -> 12-methyl-tetra-decanoyl-ACP + NAD+ | cytosol | 1.3.1.9 | - | -
12-methyl-tetra-decanoyl-ACPmalonyl-[acyl-carrier-protein] C-acyltransferase (decarboxylating) | 12-methyl-tetra-decanoyl-ACP + H+ + Malonyl-[acyl-carrier protein] -> 14-methyl-3-oxo-hexa-decanoyl-ACP + acyl carrier protein + CO2 | cytosol | 2.3.1.41 | - | -
14-methyl-3-oxo-hexa-decanoyl-ACPNADP+ oxidoreductase | 14-methyl-3-oxo-hexa-decanoyl-ACP + H+ + NADPH <-> 14-methyl-3-hydroxy-hexa-decanoyl-ACP + NADP+ | cytosol | 1.1.1.100 | HMPREF0391_RS07830 | -
14-methyl-3-hydroxy-hexa-decanoyl-ACP hydro-lyase | 14-methyl-3-hydroxy-hexa-decanoyl-ACP -> 14-methyl-trans-hexa-dec-2-enoyl-ACP + H2O | cytosol | 4.2.1.59 | - | -
14mtpalm2eACP[c][e]:nad[c]P+ oxidoreductase (A-specific) | 14-methyl-trans-hexa-dec-2-enoyl-ACP + H+ + NADPH -> 14-methyl-hexa-decanoyl-ACP + NADP+ | cytosol | 1.3.1.10 | - | -
acyl-[acyl-carrier-protein] synthetase  (n-C18:0) | acyl carrier protein + ATP + octadecanoate (n-C18:0) -> AMP + Octadecanoyl-ACP (n-C18:0ACP) + Diphosphate | cytosol | 6.2.1.20 | - | -
Fatty acid biosynthesis (n-C18:0), reversed | 7 acyl carrier protein + 7 CO2 + 8 H2O + 16 NADP+ + Octadecanoyl-ACP (n-C18:0ACP) -> Acetoacetyl-ACP + 23 H+ + 7 Malonyl-[acyl-carrier protein] + 16 NADPH | cytosol | - | - | -
3-oxoacyl-[acyl-carrier-protein] reductase (n-C4:0) | Acetoacetyl-ACP + H+ + NADPH <-> (3R)-3-Hydroxyacyl-[acyl-carrier protein] + NADP+ | cytosol | 1.1.1.100 | HMPREF0391_RS07830 | -
11-methyl-dodecanoyl-ACPmalonyl-[acyl-carrier-protein] C-acyltransferase (decarboxylating) | 11-methyl-dodecanoyl-ACP + H+ + Malonyl-[acyl-carrier protein] -> 13-methyl-3-oxo-tetra-decanoyl-ACP + acyl carrier protein + CO2 | cytosol | 2.3.1.41 | - | -
13-methyl-3-oxo-tetra-decanoyl-ACPNADP+ oxidoreductase | 13-methyl-3-oxo-tetra-decanoyl-ACP + H+ + NADPH <-> 13-methyl-3-hydroxy-tetra-decanoyl-ACP + NADP+ | cytosol | 1.1.1.100 | HMPREF0391_RS07830 | -
13-methyl-3-hydroxy-tetra-decanoyl-ACP hydro-lyase | 13-methyl-3-hydroxy-tetra-decanoyl-ACP -> 13-methyl-trans-tetra-dec-2-enoyl-ACP + H2O | cytosol | 4.2.1.59 | - | -
13mtmrs2eACP[c][e]:nad[c]P+ oxidoreductase (A-specific) | 13-methyl-trans-tetra-dec-2-enoyl-ACP + H+ + NADPH -> 13-methyl-tetra-decanoyl-ACP + NADP+ | cytosol | 1.3.1.10 | - | -
13-methyl-tetra-decanoyl-ACPmalonyl-[acyl-carrier-protein] C-acyltransferase (decarboxylating) | 13-methyl-tetra-decanoyl-ACP + H+ + Malonyl-[acyl-carrier protein] -> 15-methyl-3-oxo-hexa-decanoyl-ACP + acyl carrier protein + CO2 | cytosol | 2.3.1.41 | - | -
15-methyl-3-oxo-hexa-decanoyl-ACPNADP+ oxidoreductase | 15-methyl-3-oxo-hexa-decanoyl-ACP + H+ + NADPH <-> 15-methyl-3-hydroxy-hexa-decanoyl-ACP + NADP+ | cytosol | 1.1.1.100 | HMPREF0391_RS07830 | -
15-methyl-3-hydroxy-hexa-decanoyl-ACP hydro-lyase | 15-methyl-3-hydroxy-hexa-decanoyl-ACP -> 15-methyl-trans-hexa-dec-2-enoyl-ACP + H2O | cytosol | 4.2.1.59 | - | -
15mtpalm2eACP[c][e]:nad[c]P+ oxidoreductase (A-specific) | 15-methyl-trans-hexa-dec-2-enoyl-ACP + H+ + NADPH -> 15-methyl-hexa-decanoyl-ACP + NADP+ | cytosol | 1.3.1.10 | - | -
3-methylbutanoyl-ACPmalonyl-[acyl-carrier-protein] C-acyltransferase (decarboxylating) | 3-methylbutanoyl-ACP,isovaleryl-ACP + H+ + Malonyl-[acyl-carrier protein] -> 5-methyl-3-oxo-hexanoyl-ACP + acyl carrier protein + CO2 | cytosol | 2.3.1.41 | - | -
5-methyl-3-oxo-hexanoyl-ACPNADP+ oxidoreductase | 5-methyl-3-oxo-hexanoyl-ACP + H+ + NADPH <-> 5-methyl-3-hydroxy-hexanoyl-ACP + NADP+ | cytosol | 1.1.1.100 | HMPREF0391_RS07830 | -
5-methyl-3-hydroxy-hexanoyl-ACP hydro-lyase | 5-methyl-3-hydroxy-hexanoyl-ACP -> 5-methyl-trans-hex-2-enoyl-ACP + H2O | cytosol | 4.2.1.59 | - | -
5mthex2eACP[c][e]:nad[c]P+ oxidoreductase (A-specific) | 5-methyl-trans-hex-2-enoyl-ACP + H+ + NADPH -> 5-methyl-hexanoyl-ACP + NADP+ | cytosol | 1.3.1.10 | - | -
5-methyl-hexanoyl-ACPmalonyl-[acyl-carrier-protein] C-acyltransferase (decarboxylating) | 5-methyl-hexanoyl-ACP + H+ + Malonyl-[acyl-carrier protein] -> 7-methyl-3-oxo-octanoyl-ACP + acyl carrier protein + CO2 | cytosol | 2.3.1.41 | - | -
7-methyl-3-oxo-octanoyl-ACPNADP+ oxidoreductase | 7-methyl-3-oxo-octanoyl-ACP + H+ + NADPH <-> 7-methyl-3-hydroxy-octanoyl-ACP + NADP+ | cytosol | 1.1.1.100 | HMPREF0391_RS07830 | -
7-methyl-3-hydroxy-octanoyl-ACP hydro-lyase | 7-methyl-3-hydroxy-octanoyl-ACP -> 7-methyl-trans-oct-2-enoyl-ACP + H2O | cytosol | 4.2.1.59 | - | -
7mtoct2eACP[c][e]:nad[c]P+ oxidoreductase (A-specific) | 7-methyl-trans-oct-2-enoyl-ACP + H+ + NADPH -> 7-methyl-octanoyl-ACP + NADP+ | cytosol | 1.3.1.10 | - | -
7-methyl-octanoyl-ACPmalonyl-[acyl-carrier-protein] C-acyltransferase (decarboxylating) | 7-methyl-octanoyl-ACP + H+ + Malonyl-[acyl-carrier protein] -> 9-methyl-3-oxo-decanoyl-ACP + acyl carrier protein + CO2 | cytosol | 2.3.1.41 | - | -
9-methyl-3-oxo-decanoyl-ACPNADP+ oxidoreductase | 9-methyl-3-oxo-decanoyl-ACP + H+ + NADPH <-> 9-methyl-3-hydroxy-decanoyl-ACP + NADP+ | cytosol | 1.1.1.100 | HMPREF0391_RS07830 | -
9-methyl-3-hydroxy-decanoyl-ACP hydro-lyase | 9-methyl-3-hydroxy-decanoyl-ACP -> 9-methyl-trans-dec-2-enoyl-ACP + H2O | cytosol | 4.2.1.59 | - | -
9mtdec2eACP[c][e]:nad[c]P+ oxidoreductase (A-specific | 9-methyl-trans-dec-2-enoyl-ACP + H+ + NADPH -> 9-methyl-decanoyl-ACP + NADP+ | cytosol | 1.3.1.10 | - | -
9-methyl-decanoyl-ACPmalonyl-[acyl-carrier-protein] C-acyltransferase (decarboxylating) | 9-methyl-decanoyl-ACP + H+ + Malonyl-[acyl-carrier protein] -> 11-methyl-3-oxo-dodecanoyl-ACP + acyl carrier protein + CO2 | cytosol | 2.3.1.41 | - | -
11-methyl-3-oxo-dodecanoyl-ACPNADP+ oxidoreductase | 11-methyl-3-oxo-dodecanoyl-ACP + H+ + NADPH <-> 11-methyl-3-hydroxy-dodecanoyl-ACP + NADP+ | cytosol | 1.1.1.100 | HMPREF0391_RS07830 | -
11-methyl-3-hydroxy-dodecanoyl-ACP hydro-lyase | 11-methyl-3-hydroxy-dodecanoyl-ACP -> 11-methyl-trans-dodec-2-enoyl-ACP + H2O | cytosol | 4.2.1.59 | - | -
11mtddec2eACP[c][e]:nad[c]P+ oxidoreductase (A-specific) | 11-methyl-trans-dodec-2-enoyl-ACP + H+ + NADPH -> 11-methyl-dodecanoyl-ACP + NADP+ | cytosol | 1.3.1.10 | - | -
4-methyl-3-oxo-hexanoyl-ACPmalonyl-[acyl-carrier-protein] C-acyltransferase (decarboxylating) | 2-methylbutanoyl-ACP,2-methylbutyryl-ACP + H+ + Malonyl-[acyl-carrier protein] -> 4-methyl-3-oxo-hexanoyl-ACP + acyl carrier protein + CO2 | cytosol | 2.3.1.41 | - | -
4-methyl-3-oxo-hexanoyl-ACPNADP+ oxidoreductase | 4-methyl-3-oxo-hexanoyl-ACP + H+ + NADPH <-> 4-methyl-3-hydroxy-hexanoyl-ACP + NADP+ | cytosol | 1.1.1.100 | HMPREF0391_RS07830 | -
4-methyl-3-hydroxy-hexanoyl-ACP hydro-lyase | 4-methyl-3-hydroxy-hexanoyl-ACP -> 4-methyl-trans-hex-2-enoyl-ACP + H2O | cytosol | 4.2.1.59 | - | -
4mthex2eACP[c][e]:nad[c]P+ oxidoreductase (A-specific) | 4-methyl-trans-hex-2-enoyl-ACP + H+ + NADPH -> 4-methyl-hexanoyl-ACP + NADP+ | cytosol | 1.3.1.10 | - | -
4-methyl-hexanoyl-ACPmalonyl-[acyl-carrier-protein] C-acyltransferase (decarboxylating) | 4-methyl-hexanoyl-ACP + H+ + Malonyl-[acyl-carrier protein] -> 6-methyl-3-oxo-octanoyl-ACP + acyl carrier protein + CO2 | cytosol | 2.3.1.41 | - | -
6-methyl-3-oxo-octanoyl-ACPNADP+ oxidoreductase | 6-methyl-3-oxo-octanoyl-ACP + H+ + NADPH <-> 6-methyl-3-hydroxy-octanoyl-ACP + NADP+ | cytosol | 1.1.1.100 | HMPREF0391_RS07830 | -
6-methyl-3-hydroxy-octanoyl-ACP hydro-lyase | 6-methyl-3-hydroxy-octanoyl-ACP -> 6-methyl-trans-oct-2-enoyl-ACP + H2O | cytosol | 4.2.1.59 | - | -
6mtoct2eACP[c][e]:nad[c]P+ oxidoreductase (A-specific) | 6-methyl-trans-oct-2-enoyl-ACP + H+ + NADPH -> 6-methyl-octanoyl-ACP + NADP+ | cytosol | 1.3.1.10 | - | -
6-methyl-octanoyl-ACPmalonyl-[acyl-carrier-protein] C-acyltransferase (decarboxylating) | 6-methyl-octanoyl-ACP + H+ + Malonyl-[acyl-carrier protein] -> 8-methyl-3-oxo-decanoyl-ACP + acyl carrier protein + CO2 | cytosol | 2.3.1.41 | - | -
8-methyl-3-oxo-decanoyl-ACPNADP+ oxidoreductase | 8-methyl-3-oxo-decanoyl-ACP + H+ + NADPH <-> 8-methyl-3-hydroxy-decanoyl-ACP + NADP+ | cytosol | 1.1.1.100 | HMPREF0391_RS07830 | -
8-methyl-3-hydroxy-decanoyl-ACP hydro-lyase | 8-methyl-3-hydroxy-decanoyl-ACP -> 8-methyl-trans-dec-2-enoyl-ACP + H2O | cytosol | 4.2.1.59 | - | -
8mtdec2eACP[c][e]:nad[c]P+ oxidoreductase (A-specific) | 8-methyl-trans-dec-2-enoyl-ACP + H+ + NADPH -> 8-methyl-decanoyl-ACP + NADP+ | cytosol | 1.3.1.10 | - | -
8-methyl-decanoyl-ACPmalonyl-[acyl-carrier-protein] C-acyltransferase (decarboxylating) | 8-methyl-decanoyl-ACP + H+ + Malonyl-[acyl-carrier protein] -> 10-methyl-3-oxo-dodecanoyl-ACP + acyl carrier protein + CO2 | cytosol | 2.3.1.41 | - | -
10-methyl-3-oxo-dodecanoyl-ACPNADP+ oxidoreductase | 10-methyl-3-oxo-dodecanoyl-ACP + H+ + NADPH <-> 10-methyl-3-hydroxy-dodecanoyl-ACP + NADP+ | cytosol | 1.1.1.100 | HMPREF0391_RS07830 | -

Genes: HMPREF0391_RS07830, HMPREF0391_RS03505, HMPREF0391_RS03510, HMPREF0391_RS03515, HMPREF0391_RS06595, HMPREF0391_RS05135